2014_08_21_two_models (marichards/methanococcus): Propanoate metabolism
Organism: an organism or community that the file does not name
4 reactions and 1 gene.
The model file names no subsystems; reactions are grouped by the subsystem or pathway that their identifiers have in BiGG, VMH, KEGG or MetaCyc, so a group may be only a fragment of its pathway.

reaction | equation | compartment | EC | gene rule | PMID
rxn00675_c0: Propinol adenylate:CoA ligase (AMP-forming) | CoA + Propionyladenylate => AMP + Propionyl-CoA | cytosol | 6.2.1.1, 6.2.1.17 | mmp0148 | -
rxn00669_c0: Propanoate:CoA ligase (ADP-forming) | CoA + ATP + Propionate <=> Phosphate + ADP + Propionyl-CoA | cytosol | 6.2.1.13 | mmp0148 | -
rxn00986_c0: Propanoate:CoA ligase (AMP-forming) | PPi + Propionyladenylate => H + ATP + Propionate | cytosol | 6.2.1.1, 6.2.1.17 | mmp0148 | -
rxn00258_c0: Malonyl-CoA:pyruvate carboxyltransferase | Acetyl-CoA + Oxaloacetate => Pyruvate + Malonyl-CoA | cytosol | 2.1.3.1 | - | -